A KEGG organism pathway
Organism: Shewanella sp. MR-7 (Prokaryotes > Bacteria > other Gammaproteobacteria > Shewanella)
Genes are placed on KEGG's reference pathway by orthology. The organism may not use every step.
Only part of this genome's gene assignments is listed here.

Reactions
  Malonyl-CoA + Acyl-carrier protein => Malonyl-[acyl-carrier protein]. Malonyl-CoA + Acyl-carrier protein <=> CoA + Malonyl-[acyl-carrier protein] (R01626, EC 2.3.1.39). Catalysed by [acyl-carrier-protein] S-malonyltransferase: Shewmr7_2467.
  Apo-[acyl-carrier protein] => Acyl-carrier protein. CoA + Apo-[acyl-carrier protein] <=> Adenosine 3',5'-bisphosphate + Acyl-carrier protein (R01625, EC 2.7.8.7). Catalysed by holo-[acyl-carrier protein] synthase: Shewmr7_2926.

Name of this pathway: Mycolic acid biosynthesis - Shewanella sp. MR-7
KEGG pathway shm00074
Class: Metabolism > Lipid metabolism
